One subsystem of OptFlux repository model iSS884, a genome-scale metabolic model of an organism that the file does not name: 4 reactions and 1 gene.

1. Pyridoxamine-5'-phosphate:oxygen oxidoreductase (deaminating)
   H2O_H2O + Pyridoxamine phosphate + Oxygen_O2 <=> Pyridoxal phosphate + NH3_NH3 + H2O2_H2O2  (cytosol)
   Genes: PICST_50793

2. Pyridoxine 5-phosphate:oxygen oxidoreductase
   Pyridoxine phosphate + Oxygen_O2 <=> Pyridoxal phosphate + H2O2_H2O2  (cytosol)
   Genes: PICST_50793

3. Pyridoxamine:oxygen oxidoreductase (deaminating)
   Pyridoxamine + H2O_H2O + Oxygen_O2 <=> Pyridoxal + NH3_NH3 + H2O2_H2O2  (cytosol)
   Genes: PICST_50793

4. Pyridoxine:oxygen oxidoreductase (deaminating)
   Oxygen_O2 + Pyridoxine <=> Pyridoxal + H2O2_H2O2  (cytosol)
   Genes: PICST_50793

Subsystem: Pyridoxine (vitamin B6) metabolism